One subsystem of EMBL GEMs Eubacterium hallii DSM 3353, a genome-scale metabolic model of Eubacterium hallii DSM 3353: 5 reactions and 4 genes.
The model file names no subsystems; reactions are grouped by the subsystem or pathway that their identifiers have in BiGG, VMH, KEGG or MetaCyc, so a group may be only a fragment of its pathway.

1. Malic enzyme (NAD), EC 1.1.1.39
   L-Malate + NAD+ → CO2 + NADH + Pyruvate  (cytosol)
   Genes: KDJ91_RS03855 [WP_005351894_1]

2. Malic enzyme (NADP), EC 1.1.1.40
   L-Malate + NADP+ → CO2 + NADPH + Pyruvate  (cytosol)
   Genes: KDJ91_RS03855 [WP_005351894_1]

3. Inorganic diphosphatase, EC 3.6.1.1
   H2O + Diphosphate → H+ + 2 Phosphate  (cytosol)
   Genes: KDJ91_RS07535 [WP_005346965_1] or WP_044921388.1

4. Inorganic triphosphatase, EC 3.6.1.25
   H2O + Inorganic triphosphate → H+ + Phosphate + Diphosphate  (cytosol)
   Genes: KDJ91_RS07535 [WP_005346965_1]

5. Phosphoenolpyruvate carboxykinase, EC 4.1.1.49
   ATP + Oxaloacetate → ADP + CO2 + Phosphoenolpyruvate  (cytosol)
   Genes: pckA [WP_005345202_1]

Genes: KDJ91_RS03855, KDJ91_RS07535, WP_044921388.1, pckA

Subsystem: Anaplerotic Reactions